Alternate Carbon Metabolism in an organism or community that the file does not name
Subsystem of iJL197 (jclachance/iJL208), a genome-scale metabolic model of an organism or community that the file does not name. It holds 11 reactions and 13 genes.

1. Beta-fructofuranosidase (BFFS), EC 3.2.1.26
   H2O + Sucrose 6-phosphate => D-Fructose + D-Glucose 6-phosphate  (cytosol)
   Genes: Mfl515 or Mfl526

2. hexokinase (D-fructose:ATP) (HEX7), EC 2.7.1.1, 2.7.1.4
   ATP + D-Fructose => ADP + D-Fructose 6-phosphate + H+  (cytosol)
   Genes: Mfl514

3. CHTDNAe
   Chitin monomer C8H13NO5 + 3 H2O <=> 3 Acetate + Chitosan C6H11NO4 + 3 H+  (extracellular space)
   Genes: Mfl558

4. CHTONASEe
   Chitosan C6H11NO4 + 2 H2O <=> 3 D-Glucosamine  (extracellular space)
   Genes: Mfl347 or Mfl446

5. Putative dihydropteridine reductase, bounds at 0 (DHPTDNR), EC 1.5.1.34
   6,7-Dihydropteridine + 3 H+ + NADPH => NADP+ + 5,6,7,8-tetrahydropteridine  (cytosol)
   Genes: Mfl289 Closed in the default model.

6. Glucosamine-6-phosphate deaminase (G6PDA), EC 3.5.99.6
   D-Glucosamine 6-phosphate + H2O => D-Fructose 6-phosphate + Ammonium  (cytosol)
   Genes: Mfl031

7. Phosphopentomutase 2 (deoxyribose) (PPM2), EC 5.4.2.7
   2-Deoxy-D-ribose 1-phosphate <=> 2-Deoxy-D-ribose 5-phosphate  (cytosol)
   Genes: Mfl120

8. deoxyribose-phosphate aldolase (DRPA), EC 4.1.2.4
   2-Deoxy-D-ribose 5-phosphate => Acetaldehyde + Glyceraldehyde 3-phosphate  (cytosol)
   Genes: Mfl121 or Mfl639

9. ribokinase (RBK), EC 2.7.1.15
   ATP + D-Ribose => ADP + H+ + alpha-D-Ribose 5-phosphate  (cytosol)
   Genes: rbsK [Mfl642]

10. Phosphopentomutase (PPM), EC 5.4.2, 5.4.2.2, 5.4.2.7
   alpha-D-Ribose 5-phosphate <=> alpha-D-Ribose 1-phosphate  (cytosol)
   Genes: Mfl120

11. trehalose-6-phosphate hydrolase (TRE6PH), EC 3.2.1.122, 3.2.1.93
   H2O + alpha,alpha'-Trehalose 6-phosphate => D-Glucose 6-phosphate + D-Glucose  (cytosol)
   Genes: Mfl499